ARG transport in Acinetobacter baumannii strain 470.2931
Subsystem of iCN718 strain model 470.2931, a genome-scale metabolic model of Acinetobacter baumannii strain 470.2931. It holds 3 reactions and 1 gene.

reaction | equation | compartment | EC | gene rule | PMID
L arganine reversible transport via proton symport | L-Arginine [extracellular space] + H+ [extracellular space] -> L-Arginine [cytosol] + H+ [cytosol] | several | - | - | -
L-arginine transport via ABC system | L-Arginine [extracellular space] + ATP C10H12N5O13P3 [cytosol] + H2O [cytosol] -> ADP C10H12N5O10P2 [cytosol] + L-Arginine [cytosol] + H+ [cytosol] + Phosphate [cytosol] | several | 3.6.3.21 | - | -
Arginine/ornithine antiporter | L-Arginine [extracellular space] + Ornithine [cytosol] -> L-Arginine [cytosol] + Ornithine [extracellular space] | several | - | ABAYE2872 | -